A KEGG organism pathway
Organism: Burkholderia mallei SAVP1 (Prokaryotes > Bacteria > Betaproteobacteria > Burkholderia)
Genes are placed on KEGG's reference pathway by orthology. The organism may not use every step.

Genes
  rpoB (BMASAVP1_A3178): DNA-directed RNA polymerase, beta subunit [K03043; EC 2.7.7.6]
  rpoC (BMASAVP1_A3177): DNA-directed RNA polymerase, beta' subunit [K03046; EC 2.7.7.6]
  rpoA (BMASAVP1_A3143): DNA-directed rna polymerase, alpha subunit [K03040; EC 2.7.7.6]
  rpoZ (BMASAVP1_A0816): DNA-directed RNA polymerase, omega subunit [K03060; EC 2.7.7.6]

The pathway described above: RNA polymerase - Burkholderia mallei SAVP1
KEGG pathway bmv03020
Class: Genetic Information Processing > Transcription
